reduced_model_S1 (LewisLabUCSD/iCHO3K): FATTY ACID METABOLISM (part 5 of 8)
Organism: an organism or community that the file does not name
1427 reactions and 129 genes.

- (r)-3-hydroxybutanoyl-[acyl-carrier protein] → h2o + but-2-enoyl-[acyl-carrier protein] in the cytosol. (3R)-3-Hydroxybutanoyl-[Acyl-Carrier-Protein] Hydro-Lyase Fatty Acid Biosynthesis (EC 4.2.1.58), encoded by Fasn.
- H+ + NADPH + but-2-enoyl-[acyl-carrier protein] → NADP+ + butyryl-acp (n-c4:0acp) in the cytosol. enoyl-[acyl-carrier-protein] reductase (NADPH) (n-C4:0) (EC 2.3.1.86), encoded by Fasn.
- NADP+ + butyryl-acp (n-c4:0acp) → H+ + NADPH + but-2-enoyl-[acyl-carrier protein] in the cytosol. Butyryl-[Acyl-Carrier Protein]:Malonyl Coenzyme A C-Acyltransferase (Decarboxylating, Oxoacyl- And Enoyl-Reducing And Thioester-Hydrolysing) Fatty Acid Biosynthesis, encoded by Fasn.
- NADP+ + (r)-3-hydroxybutanoyl-[acyl-carrier protein] → H+ + NADPH + acetoacetyl-acp in the cytosol. (3R)-3-Hydroxybutanoyl-[Acyl-Carrier Protein]:NADP+ Oxidoreductase Fatty Acid Biosynthesis, encoded by Fasn.
- 9 H+ + 6 NADPH + 3 malonyl coa c24h33n7o19p3s + acetyl-acp → 3 h2o + 3 co2 + 6 NADP+ + 3 CoA + octanoyl-acp in the cytosol. fatty acid biosynthesis (n-C8:0ACP), lumped reaction, encoded by Fasn.
- NADP+ + r-3-hydroxypalmitoyl-[acyl-carrier protein] → H+ + NADPH + 3-oxohexadecanoyl-[acyl-carrier protein] in the cytosol. (3R)-3-Hydroxypalmitoyl-[Acyl-Carrier-Protein]:NADP+ Oxidoreductase Fatty Acid Biosynthesis, encoded by Fasn.
- NADP+ + (r)-3-hydroxytetradecanoyl-[acyl-carrier protein] → H+ + NADPH + 3-oxotetradecanoyl-[acyl-carrier protein] in the cytosol. (3R)-3-Hydroxytetradecanoyl-[Acyl-Carrier-Protein]:NADP+ Oxidoreductase Fatty Acid Biosynthesis, encoded by Fasn.
- NADP+ + (r)-3-hydroxydodecanoyl-[acyl-carrier protein] → H+ + NADPH + 3-oxododecanoyl-[acyl-carrier protein] in the cytosol. (3R)-3-Hydroxydodecanoyl-[Acyl-Carrier-Protein]:NADP+ Oxidoreductase Fatty Acid Biosynthesis, encoded by Fasn.
- 3 H+ + 2 NADPH + octenoyl coenzyme a + malonyl coa c24h33n7o19p3s → h2o + co2 + 2 NADP+ + CoA + decanoyl-coa (n-c10:0coa) in the cytosol. Fatty Acyl Coenzyme A Synthase (N-C10:0CoA) (EC 2.3.1.86), encoded by Fasn or ((Fasn and LOC100763438) and Elovl5 and Elovl2).
- h2o + decanoyl-coa (n-c10:0coa) → H+ + CoA + decanoate (n-c10:0) in the cytosol. acyl-CoA thioesterase (C10:0), encoded by Acot7 or Acot13 or Them4.
- atp c10h12n5o13p3 + CoA + decanoate (n-c10:0) → amp c10h12n5o7p + diphosphate + decanoyl-coa (n-c10:0coa) in the cytosol. fatty-acid--CoA ligase (n-C10:0), encoded by Acsl1 or Acsl3.
- 3 H+ + 2 NADPH + malonyl coa c24h33n7o19p3s + decanoyl-coa (n-c10:0coa) → h2o + co2 + 2 NADP+ + CoA + dodecanoyl-coa (n-c12:0coa) in the cytosol. Fatty-Acyl Coenzyme A Synthase (N-C12:0CoA) (EC 2.3.1.86), encoded by Fasn or ((Fasn and LOC100763438) and Elovl5 and Elovl2).
- 9 H+ + 6 NADPH + acetyl-coa + 3 malonyl coa c24h33n7o19p3s → 3 h2o + 3 co2 + 6 NADP+ + 3 CoA + octenoyl coenzyme a in the cytosol. Fatty Acyl Coenzyme A Synthase (N-C8:0CoA), Lumped Reaction (EC 2.3.1.86), encoded by Fasn.
- h2o + octenoyl coenzyme a → H+ + CoA + octanoate (n-c8:0) in the cytosol. acyl-CoA thioesterase (C8:0), encoded by Acot7 or Acot13.
- atp c10h12n5o13p3 + CoA + octanoate (n-c8:0) → amp c10h12n5o7p + diphosphate + octenoyl coenzyme a in the cytosol. fatty-acid--CoA ligase (octanoate), encoded by LOC100767739 or LOC100767354 or Acsm3 or Acsf2.
- acetyl-coa + octenoyl coenzyme a ⇌ CoA + 3-oxodecanoyl-coa in the cytosol. GapFill-R03778, encoded by Hadhb or Scp2.
- NAD+ + (s)-3-hydroxydecanoyl-coa ⇌ H+ + NADH + 3-oxodecanoyl-coa in the cytosol. GapFill-R04743, encoded by Ehhadh or Hadha or Hadh.
- H+ + nervonyl coenzyme a + malonyl coa c24h33n7o19p3s → co2 + CoA + 3-oxo-hexacosenoyl coenzyme a in the cytosol. Very-Long-Chain 3-Oxoacyl Coenzyme A Synthase, encoded by Elovl5 or Elovl1 or Elovl4 or Elovl3 or Elovl7 or LOC100763438 or Elovl2.
- H+ + NADPH + 3-oxo-hexacosenoyl coenzyme a → NADP+ + 3(s)-hydroxy-hexacosenoyl coenzyme a in the cytosol. Very-Long-Chain 3-Oxoacyl Coenzyme A Reductase, encoded by Hsd17b12.
- 3(s)-hydroxy-hexacosenoyl coenzyme a → h2o + trans,cis-2,17-hexacosadienoyl coenzyme a in the cytosol. Very-Long-Chain (3R)-3-Hydroxyacyl Coenzyme A Dehydratase, encoded by Hacd3 or Higd2a or Hacd1 or Hacd4 or Hacd2.
- H+ + NADPH + trans,cis-2,17-hexacosadienoyl coenzyme a → NADP+ + 17z-hexacosenoyl coenzyme a in the cytosol. Very-Long-Chain Enoyl Coenzyme A Reductase, encoded by Tecr or Tecrl.
- atp c10h12n5o13p3 + CoA + 17z-hexacosenoic acid ⇌ amp c10h12n5o7p + diphosphate + 17z-hexacosenoyl coenzyme a in the cytosol. Long-Chain-Fatty-Acid Coenzyme A Ligase, encoded by Acsl4 or Acsbg1 or Acsl3 or Acsbg2 or Slc27a2 or Acsl1 or Acsl6 or Acsl5.
- h2o + 17z-hexacosenoyl coenzyme a → H+ + CoA + 17z-hexacosenoic acid in the cytosol. Palmitoyl Coenzyme A Hydrolase, encoded by LOC100753222 or LOC100753824 or Acot7 or Baat or LOC100756541 or Them5 or Them4 or LOC100772859 or LOC100773433 or LOC118238884.
- H+ + malonyl coa c24h33n7o19p3s + 6Z,9Z-octadecadienoyl-CoA → co2 + CoA + 3-oxo-eicosadienoyl coenzyme a in the cytosol. Very-Long-Chain 3-Oxoacyl Coenzyme A Synthase, encoded by Elovl5 or Elovl1 or Elovl4 or Elovl3 or Elovl7 or LOC100763438 or Elovl2.
- H+ + NADPH + 3-oxo-eicosadienoyl coenzyme a → NADP+ + 3(s)-hydroxy-3-oxo-eicosadienoyl coenzyme a in the cytosol. Very-Long-Chain 3-Oxoacyl Coenzyme A Reductase, encoded by Hsd17b12.
- 3(s)-hydroxy-3-oxo-eicosadienoyl coenzyme a → h2o + trans,cis-2,8,11-eicosatrienoyl coenzyme a in the cytosol. Very-Long-Chain (3R)-3-Hydroxyacyl Coenzyme A Dehydratase, encoded by Hacd3 or Higd2a or Hacd1 or Hacd4 or Hacd2.
- H+ + NADPH + trans,cis-2,8,11-eicosatrienoyl coenzyme a → NADP+ + 8z,11z-eicosadienoyl coenzyme a in the cytosol. Very-Long-Chain Enoyl Coenzyme A Reductase, encoded by Tecr or Tecrl.
- atp c10h12n5o13p3 + CoA + 8z,11z-eicosadienoic acid ⇌ amp c10h12n5o7p + diphosphate + 8z,11z-eicosadienoyl coenzyme a in the cytosol. Long-Chain-Fatty-Acid Coenzyme A Ligase, encoded by Acsl4 or Acsbg1 or Acsl3 or Acsbg2 or Slc27a2 or Acsl1 or Acsl6 or Acsl5.
- h2o + 8z,11z-eicosadienoyl coenzyme a → H+ + CoA + 8z,11z-eicosadienoic acid in the cytosol. Palmitoyl Coenzyme A Hydrolase, encoded by LOC100753222 or LOC100753824 or Acot7 or Baat or LOC100756541 or Them5 or Them4 or LOC100772859 or LOC100773433 or LOC118238884.
- H+ + o2 + NADPH + 8z,11z-eicosadienoyl coenzyme a → 2 h2o + NADP+ + 5z,8z,11z-eicosatrienoyl coenzyme a in the cytosol. HMR 2365, encoded by Fads2 or Fads1 or Fads3.
- atp c10h12n5o13p3 + CoA + 5z,8z,11z-eicosatrienoic acid ⇌ amp c10h12n5o7p + H+ + diphosphate + 5z,8z,11z-eicosatrienoyl coenzyme a in the cytosol. Long-Chain-Fatty-Acid Coenzyme A Ligase, encoded by Acsl4 or Acsbg1 or Acsl3 or Acsbg2 or Slc27a2 or Acsl1 or Acsl6 or Acsl5.
- h2o + 5z,8z,11z-eicosatrienoyl coenzyme a → CoA + 5z,8z,11z-eicosatrienoic acid in the cytosol. Palmitoyl Coenzyme A Hydrolase, encoded by LOC100753222 or LOC100753824 or Acot7 or Baat or LOC100756541 or Them5 or Them4 or LOC100772859 or LOC100773433 or LOC118238884.
- H+ + malonyl coa c24h33n7o19p3s + cis,cis-11,14-eicosadienoyl-coa → co2 + CoA + 3-oxodocasa-cis,cis-13,16-dienoyl coenzyme a in the cytosol. Very-Long-Chain 3-Oxoacyl Coenzyme A Synthase, encoded by Elovl5 or Elovl1 or Elovl4 or Elovl3 or Elovl7 or LOC100763438 or Elovl2.
- H+ + NADPH + 3-oxodocasa-cis,cis-13,16-dienoyl coenzyme a → NADP+ + (3s)-hydroxy-docasa-cis,cis-13,16-dienoyl coenzyme a in the cytosol. Very-Long-Chain 3-Oxoacyl Coenzyme A Reductase, encoded by Hsd17b12.
- (3s)-hydroxy-docasa-cis,cis-13,16-dienoyl coenzyme a → h2o + trans,cis,cis-2,13,16-docasatrienoyl coenzyme a in the cytosol. Very-Long-Chain (3R)-3-Hydroxyacyl Coenzyme A Dehydratase, encoded by Hacd3 or Higd2a or Hacd1 or Hacd4 or Hacd2.
- H+ + NADPH + trans,cis,cis-2,13,16-docasatrienoyl coenzyme a → NADP+ + 13z,16z-docosadienoyl coenzyme a in the cytosol. Very-Long-Chain Enoyl Coenzyme A Reductase, encoded by Tecr or Tecrl.
- atp c10h12n5o13p3 + CoA + 13z,16z-docosadienoic acid ⇌ amp c10h12n5o7p + diphosphate + 13z,16z-docosadienoyl coenzyme a in the cytosol. Long-Chain-Fatty-Acid Coenzyme A Ligase, encoded by Acsl4 or Acsbg1 or Acsl3 or Acsbg2 or Slc27a2 or Acsl1 or Acsl6 or Acsl5.
- h2o + 13z,16z-docosadienoyl coenzyme a → H+ + CoA + 13z,16z-docosadienoic acid in the cytosol. Palmitoyl Coenzyme A Hydrolase, encoded by LOC100753222 or LOC100753824 or Acot7 or Baat or LOC100756541 or Them5 or Them4 or LOC100772859 or LOC100773433 or LOC118238884.
- 20 H+ + 14 NADPH + acetyl-coa + 7 malonyl coa c24h33n7o19p3s → 6 h2o + 7 co2 + 14 NADP+ + 8 CoA + hexadecanoate (n-c16:0) in the cytosol. b-ketoacyl synthetase (palmitate, n-C16:0) (EC 2.3.1.41, 2.3.1.85), encoded by Fasn or (Fasn and LOC100763438) or Elovl5 or Elovl2.
- H+ + gamma-linolenoyl-coa + malonyl coa c24h33n7o19p3s → co2 + CoA + 3-oxo-dihomo-gama-linolenoyl-coa in the cytosol. RE3103, encoded by Elovl4 or LOC100763438 or Elovl5 or Elovl2.
- H+ + linoleic coenzyme a + malonyl coa c24h33n7o19p3s → co2 + CoA + 3-oxoeicosa-cis,cis-11,14-dienoyl-coa in the cytosol. RE3161, encoded by Elovl4 or LOC100763438 or Elovl5 or Elovl2.
- H+ + NADPH + 3-oxoeicosa-cis,cis-11,14-dienoyl-coa ⇌ NADP+ + (3s)-hydroxy-eicosa-cis,cis-11,14-dienoyl coenzyme a in the cytosol. RE3162, no gene assigned.
- (3s)-hydroxy-eicosa-cis,cis-11,14-dienoyl coenzyme a ⇌ h2o + trans,cis,cis-2,11,14-eicosatrienoyl-coa in the cytosol. RE3163, no gene assigned.
- h2o + trans,cis,cis-2,11,14-eicosatrienoyl-coa → H+ + CoA + trans,cis,cis-2,11,14-eicosatrienoic acid in the cytosol. Hydrolysis of Trans, Cis, Cis-2, 11, 14-Eicosatrienoyl Coenzyme A to Trans, Cis, Cis-2, 11, 14-Eicosatrienoic Acid, encoded by LOC100753824 or Acot7 or Acot11 or Acot13.
- H+ + dihomo-gamma-linolenyl coenzyme a + malonyl coa c24h33n7o19p3s → co2 + CoA + 3-oxo-docosa-cis,cis,cis-10,13,16-trienoyl-coa in the cytosol. RE3165, encoded by Elovl4 or LOC100763438 or Elovl5 or Elovl2.
- H+ + NADPH + 3-oxo-docosa-cis,cis,cis-10,13,16-trienoyl-coa ⇌ NADP+ + 3(s)-hydroxy-10,13,16-all-cis-docosatrienoyl-coa in the cytosol. RE3166, no gene assigned.
- 3(s)-hydroxy-10,13,16-all-cis-docosatrienoyl-coa ⇌ h2o + trans,cis,cis,cis-2,10,13,16-docosatetraenoyl-coa in the cytosol. RE3167, no gene assigned.
- H+ + NADPH + trans,cis,cis,cis-2,10,13,16-docosatetraenoyl-coa ⇌ NADP+ + cis,cis,cis-10,13,16-docosatrienoyl-coa in the cytosol. RE3168, no gene assigned.
- atp c10h12n5o13p3 + CoA + 10z,13z,16z-docosatriynoic acid ⇌ amp c10h12n5o7p + diphosphate + cis,cis,cis-10,13,16-docosatrienoyl-coa in the cytosol. Long-Chain-Fatty-Acid Coenzyme A Ligase, encoded by Acsl4 or Acsbg1 or Acsl3 or Acsbg2 or Slc27a2 or Acsl1 or Acsl6 or Acsl5.
- h2o + cis,cis,cis-10,13,16-docosatrienoyl-coa → H+ + CoA + 10z,13z,16z-docosatriynoic acid in the cytosol. Palmitoyl Coenzyme A Hydrolase, encoded by LOC100753222 or LOC100753824 or Acot7 or Baat or LOC100756541 or Them5 or Them4 or LOC100772859 or LOC100773433 or LOC118238884.
- H+ + octadecenoyl-coa (n-c18:1coa) + malonyl coa c24h33n7o19p3s → co2 + CoA + (11Z)-3-oxoicosa-11-enoyl-CoA in the cytosol. RE3224, encoded by Elovl4 or LOC100763438 or Elovl5 or Elovl2.
- H+ + NADPH + (11Z)-3-oxoicosa-11-enoyl-CoA ⇌ NADP+ + 3(s)-hydroxy-11-cis-eicosenoyl-coa in the cytosol. RE3227, no gene assigned.
- 3(s)-hydroxy-11-cis-eicosenoyl-coa ⇌ h2o + trans,cis-2,11-eicosadienoyl-coa in the cytosol. RE3228, no gene assigned.
- H+ + NADPH + trans,cis-2,11-eicosadienoyl-coa ⇌ NADP+ + 11-cis-eicosenoyl-coa in the cytosol. RE3229, no gene assigned.
- atp c10h12n5o13p3 + CoA + 11-cis-eicosenoate ⇌ amp c10h12n5o7p + diphosphate + 11-cis-eicosenoyl-coa in the cytosol. Long-Chain-Fatty-Acid Coenzyme A Ligase, encoded by Acsl4 or Acsbg1 or Acsl3 or Acsbg2 or Slc27a2 or Acsl1 or Acsl6 or Acsl5.
- H+ + malonyl coa c24h33n7o19p3s + 11-cis-eicosenoyl-coa → co2 + CoA + 3-oxo-13cis-docosenoyl-coa in the cytosol. RE3225, encoded by Elovl4 or LOC100763438 or Elovl5 or Elovl2.
- H+ + NADPH + 3-oxo-13cis-docosenoyl-coa ⇌ NADP+ + 3(s)-hydroxy-13cis-docosenoyl-coa in the cytosol. RE3230, no gene assigned.
- 3(s)-hydroxy-13cis-docosenoyl-coa ⇌ h2o + trans,cis-2,13-docosadienoyl-coa in the cytosol. RE3231, no gene assigned.
- H+ + NADPH + trans,cis-2,13-docosadienoyl-coa ⇌ NADP+ + Docosenoyl-CoA in the cytosol. RE3232, no gene assigned.
- H+ + Docosenoyl-CoA + malonyl coa c24h33n7o19p3s → co2 + CoA + 3-oxo-cis-15-tetracosaenoyl-coa in the cytosol. RE3226, encoded by Elovl4 or LOC100763438 or Elovl5 or Elovl2.
- H+ + NADPH + 3-oxo-cis-15-tetracosaenoyl-coa ⇌ NADP+ + 3(s)-hydroxy-cis-15-tetracosaenoyl-coa in the cytosol. RE3234, no gene assigned.
- 3(s)-hydroxy-cis-15-tetracosaenoyl-coa ⇌ h2o + trans,cis-2,15-tetracosadienoyl-coa in the cytosol. RE3235, no gene assigned.
- H+ + NADPH + trans,cis-2,15-tetracosadienoyl-coa ⇌ NADP+ + nervonyl coenzyme a in the cytosol. RE3236, no gene assigned.
- h2o + nervonyl coenzyme a → H+ + CoA + nervonic acid in the cytosol. acyl-coenzyme A thioesterase (n-C24:1CoA), encoded by Acot7 or Acot11 or Acot13 or LOC100773433.
- atp c10h12n5o13p3 + CoA + nervonic acid → amp c10h12n5o7p + diphosphate + nervonyl coenzyme a in the cytosol. fatty-acid--CoA ligase, encoded by Slc27a1 or Slc27a2 or Slc27a3 or Slc27a4 or Slc27a5 or Slc27a6.
- h2o + Docosenoyl-CoA ⇌ H+ + CoA + 13z)-13-docosenoic acid in the cytosol. acyl-coenzyme A thioesterase (n-C22:1CoA), encoded by Acot7 or Acot11 or Acot13 or LOC100773433.
- atp c10h12n5o13p3 + CoA + 13z)-13-docosenoic acid → amp c10h12n5o7p + diphosphate + Docosenoyl-CoA in the cytosol. fatty-acid--CoA ligase (n-C22:1), encoded by Acsl4 or Acsbg1 or Acsl3 or Acsbg2 or Slc27a2 or Acsl1 or Acsl6 or Acsl5.
- h2o + 11-cis-eicosenoyl-coa ⇌ H+ + CoA + 11-cis-eicosenoate in the cytosol. RE3238, no gene assigned.
- H+ + hexadec-2-enoyl-CoA + malonyl coa c24h33n7o19p3s → co2 + CoA + 3-oxo-(9Z)-octadecenoyl-CoA in the cytosol. RE3241, encoded by Elovl4 or LOC100763438 or Elovl5 or Elovl2.
- H+ + NADPH + 3-oxo-(9Z)-octadecenoyl-CoA ⇌ NADP+ + (S)-3-hyroxy-(9Z)-octadecenoyl-CoA in the cytosol. RE3242, no gene assigned.
- (S)-3-hyroxy-(9Z)-octadecenoyl-CoA ⇌ h2o + (2E,9Z)-octadecadienoyl-CoA(4-) in the cytosol. RE3243, no gene assigned.
- H+ + NADPH + (2E,9Z)-octadecadienoyl-CoA(4-) ⇌ NADP+ + octadecenoyl-coa (n-c18:1coa) in the cytosol. RE3244, no gene assigned.
- H+ + o2 + NADPH + octadecenoyl-coa (n-c18:1coa) → 2 h2o + NADP+ + 6Z,9Z-octadecadienoyl-CoA in the cytosol. HMR 2359, encoded by Fads2 or Fads1 or Fads3.
- h2o + 6Z,9Z-octadecadienoyl-CoA → H+ + CoA + linoelaidic acid (all trans c18:2) in the cytosol. acyl-CoA thioesterase (C18:22), encoded by Acot7 or Acot11 or Acot13 or LOC100773433.
- atp c10h12n5o13p3 + CoA + linoelaidic acid (all trans c18:2) → amp c10h12n5o7p + diphosphate + 6Z,9Z-octadecadienoyl-CoA in the cytosol. fatty-acid--CoA ligase, encoded by Acsl1 or Acsl3 or Acsbg1 or Acsl4 or Acsl6 or LOC100772169 or Acsbg2 or Acsl5 or LOC100773414 or Slc27a3.
- FAD + 9-octadecenoyl-coa; cis-9-octadecenoyl-coa → FADH2 + (2E,9Z)-octadecadienoyl-CoA(4-) in the mitochondrion. acyl-CoA dehydrogenase (n-9,C18:1), encoded by Acadl or Acadvl or Acad9.
- FAD → FADH2 in the mitochondrion. acyl-CoA dehydrogenase (n-3,C18:3), encoded by Acadl or Acadvl or Acad9.
- o2 → hydrogen peroxide in the peroxisome. acyl-CoA oxidase (n-3,C18:3), encoded by Acox1.
- o2 + eicosatetranoyl-coa; (8z,11z,14z,17z)-eicosatetraenoyl-coa → hydrogen peroxide + eicosa-2e,8z,11z,14z,17z-pentaenoyl-coa in the peroxisome. acyl-CoA oxidase (n-3,C20:4), encoded by Acox1.
- h2o + eicosa-2e,8z,11z,14z,17z-pentaenoyl-coa ⇌ 3(s)-hydroxy-all-cis-8,11,14,17-eicosatetraenoyl-coa in the peroxisome. 3-hydroxyacyl-CoA dehydratase (n-3,C20:4), encoded by Hsd17b4 or Ehhadh.
- NAD+ + 3(s)-hydroxy-all-cis-8,11,14,17-eicosatetraenoyl-coa → H+ + NADH + 3-oxo-eicosa-8,11,14,17-all-cis-tetraenoyl-coa in the peroxisome. 3-hydroxyacyl-CoA dehydrogenase (n-3,C20:4), encoded by Hsd17b4 or Ehhadh.
- CoA + 3-oxo-eicosa-8,11,14,17-all-cis-tetraenoyl-coa → acetyl-coa + stearidonyl coenzyme a in the peroxisome. acetyl-CoA C-acyltransferase (n-3,C20:4), encoded by LOC100754813 or LOC100753943.
- acetyl-coa + l-carnitine ⇌ CoA + o acetylcarnitine c9h17no4 in the peroxisome. carnitine O-acetyltransferase, reverse direction, peroxisomal (EC 2.3.1.7), encoded by Crat.
- CoA + 3-ketopalmitoleoyl-CoA ⇌ acetyl-coa + cis-7-tetradecenoyl-CoA in the peroxisome. Acetyl Coenzyme A C-Acyltransferase, encoded by LOC100754813 or Scp2.
- CoA + 3-oxomyrist-7-enoyl coenzyme a ⇌ acetyl-coa + (5z)-dodecenoyl-coa in the peroxisome. Acetyl Coenzyme A C-Acyltransferase, encoded by LOC100754813 or Scp2.
- 2 H+ + CoA + (6Z,9Z,12Z,15Z,18Z)-3-oxotetracosapentaenoyl-CoA(4-) ⇌ acetyl-coa + adrenyl coenzyme a in the peroxisome. Acetyl Coenzyme A C-Acyltransferase, encoded by LOC100754813 or Scp2.
- o2 + adrenyl coenzyme a → hydrogen peroxide + 2e,7z,10z,13z,16z-docosapentaenoyl-coa in the peroxisome. acyl-CoA oxidase (n-6,C22:4), encoded by Acox1.
- h2o + 2e,7z,10z,13z,16z-docosapentaenoyl-coa ⇌ 3(s)-hydroxy-cis-15-tetracosaenoyl-coa in the peroxisome. 3-hydroxyacyl-CoA dehydratase (n-6,C22:4), encoded by Hsd17b4 or Ehhadh.
- NAD+ + 3(s)-hydroxy-cis-15-tetracosaenoyl-coa → H+ + NADH + 3-oxo-cis-15-tetracosaenoyl-coa in the peroxisome. 3-hydroxyacyl-CoA dehydrogenase (n-6,C22:4), encoded by Hsd17b4 or Ehhadh.
- CoA + 3-oxo-cis-15-tetracosaenoyl-coa → acetyl-coa + c20:4-coa in the peroxisome. acetyl-CoA C-acyltransferase (n-6,C22:4), encoded by LOC100754813 or LOC100753943.
- o2 + c20:4-coa → hydrogen peroxide + 2-trans-cis,cis,cis,cis-4,8,11,14-eicosapentaenoyl-coa in the peroxisome. acyl-CoA oxidase (n-6,C20:4), encoded by Acox1.
- h2o + 2-trans-cis,cis,cis,cis-4,8,11,14-eicosapentaenoyl-coa ⇌ (S)-3-hyroxy-(5Z,8Z,11Z,14Z)-eicosatetraenoyl-CoA in the peroxisome. 3-hydroxyacyl-CoA dehydratase (n-6,C20:4), encoded by Hsd17b4 or Ehhadh.
- NAD+ + (S)-3-hyroxy-(5Z,8Z,11Z,14Z)-eicosatetraenoyl-CoA → H+ + NADH + 3-oxo-(5Z,8Z,11Z,14Z)-eicosatetraenoyl-CoA in the peroxisome. 3-hydroxyacyl-CoA dehydrogenase (n-6,C20:4), encoded by Hsd17b4 or Ehhadh.
- CoA + 3-oxo-(5Z,8Z,11Z,14Z)-eicosatetraenoyl-CoA → acetyl-coa + (3Z,6Z,9Z,12Z)-octadecatetraenoyl-CoA in the peroxisome. acetyl-CoA C-acyltransferase (n-6,C20:4), encoded by LOC100754813 or LOC100753943.
- (2Z,6Z,9Z,12Z)-octadecatetraenoyl-CoA ⇌ (3Z,6Z,9Z,12Z)-octadecatetraenoyl-CoA in the peroxisome. Dodecenoyl-CoA isomerase (n-3,C18:4), encoded by Eci2 or Ehhadh.
- (3Z,6Z,9Z,12Z)-octadecatetraenoyl-CoA → (2Z,6Z,9Z,12Z)-octadecatetraenoyl-CoA in the peroxisome. Isomerization (C18:4), Peroxisomal, encoded by Ehhadh or Eci2.
- h2o + (2Z,6Z,9Z,12Z)-octadecatetraenoyl-CoA ⇌ (S)-3-hydroxy-(6Z,9Z,12Z,15Z)-ocatadecatetraenoyl-CoA in the peroxisome. 3-hydroxyacyl-CoA dehydratase (n-6,C18:3), encoded by Hsd17b4 or Ehhadh.
- h2o + (2Z,6Z,9Z,12Z,15Z)-octadecapentenoyl-CoA ⇌ (S)-3-hydroxy-(6Z,9Z,12Z,15Z)-ocatadecatetraenoyl-CoA in the peroxisome. 3-hydroxyacyl-CoA dehydratase (n-3,C18:4), encoded by Hsd17b4 or Ehhadh.
- h2o + 2e,6z,9z,12z-octadecatetraenoyl coenzyme a ⇌ (S)-3-hydroxy-(6Z,9Z,12Z,15Z)-ocatadecatetraenoyl-CoA in the peroxisome. Enoyl Coenzyme A Hydratase, encoded by Ehhadh.
- NAD+ + (S)-3-hydroxy-(6Z,9Z,12Z,15Z)-ocatadecatetraenoyl-CoA → H+ + NADH + 3-oxo-(6Z,9Z,12Z,15Z)-ocatadecatetraenoyl-CoA in the peroxisome. 3-hydroxyacyl-CoA dehydrogenase (n-6,C18:3), encoded by Hsd17b4 or Ehhadh.
- CoA + 3-oxo-(6Z,9Z,12Z,15Z)-ocatadecatetraenoyl-CoA → acetyl-coa + (4Z,7Z,10Z,13Z)-hexadecatetraenoyl-CoA in the peroxisome. acetyl-CoA C-acyltransferase (n-3,C18:4), encoded by LOC100754813 or LOC100753943.
- o2 + (4Z,7Z,10Z,13Z)-hexadecatetraenoyl-CoA → hydrogen peroxide + (2Z,4Z,7Z,10Z,13Z)-hexadecapentenoyl-CoA in the peroxisome. acyl-CoA oxidase (n-3,C16:4), encoded by Acox1.
- H+ + NADPH + (2Z,4Z,7Z,10Z,13Z)-hexadecapentenoyl-CoA ⇌ NADP+ + (3Z,7Z,10Z,13Z)-hexadecatetraenoyl-CoA in the peroxisome. 2,4 Dienoyl-CoA reductase (n-3,C16:4), encoded by Decr2 or Pecr.
- (2Z,7Z,10Z,13Z)-hexadecatetraenoyl-CoA ⇌ (3Z,7Z,10Z,13Z)-hexadecatetraenoyl-CoA in the peroxisome. Dodecenoyl-CoA isomerase (n-3,C16:4), encoded by Eci2 or Ehhadh.
- (3Z,7Z,10Z,13Z)-hexadecatetraenoyl-CoA → (2Z,7Z,10Z,13Z)-hexadecatetraenoyl-CoA in the peroxisome. Isomerization (C16:4), Peroxisomal, encoded by Ehhadh or Eci2.
- h2o + (2Z,7Z,10Z,13Z)-hexadecatetraenoyl-CoA ⇌ (S)-3-hydroxy-(7Z,10Z,13Z)-hexadecatrienoyl-CoA in the peroxisome. 3-hydroxyacyl-CoA dehydratase (n-3,C16:3), encoded by Hsd17b4 or Ehhadh.
- NAD+ + (S)-3-hydroxy-(7Z,10Z,13Z)-hexadecatrienoyl-CoA → H+ + NADH + 3-oxo-(7Z,10Z,13Z)-hexadecatrienoyl-CoA in the peroxisome. 3-hydroxyacyl-CoA dehydrogenase (n-3,C16:3), encoded by Hsd17b4 or Ehhadh.
- CoA + 3-oxo-(7Z,10Z,13Z)-hexadecatrienoyl-CoA → acetyl-coa + cis,cis,cis-5,8,11-tetradecatrienoyl-coa in the peroxisome. acetyl-CoA C-acyltransferase (n-3,C16:3), encoded by LOC100754813 or LOC100753943.
- o2 + cis,cis,cis-5,8,11-tetradecatrienoyl-coa → hydrogen peroxide + (2Z,5Z,8Z,11Z)-tetradecatetraenoyl-CoA in the peroxisome. acyl-CoA oxidase (n-3,C14:3), encoded by Acox1.
- h2o + (2Z,5Z,8Z,11Z)-tetradecatetraenoyl-CoA ⇌ (S)-3-hydroxy-(5Z,8Z,11Z)-tetradecatrienoyl-CoA in the peroxisome. 3-hydroxyacyl-CoA dehydratase (n-3,C14:3), encoded by Hsd17b4 or Ehhadh.
- NAD+ + (S)-3-hydroxy-(5Z,8Z,11Z)-tetradecatrienoyl-CoA → H+ + NADH + 3-oxo-(5Z,8Z,11Z)-tetradecatrienoyl-CoA in the peroxisome. 3-hydroxyacyl-CoA dehydrogenase (n-3,C14:3), encoded by Hsd17b4 or Ehhadh.
- CoA + 3-oxo-(5Z,8Z,11Z)-tetradecatrienoyl-CoA → acetyl-coa + cis,cis,cis-3,6,9-dodecatrienoyl-coa in the peroxisome. acetyl-CoA C-acyltransferase (n-3,C14:3), encoded by LOC100754813 or LOC100753943.
- (2e,6z,9z)-dodecatrienoyl-coa ⇌ cis,cis,cis-3,6,9-dodecatrienoyl-coa in the peroxisome. Dodecenoyl-CoA isomerase (n-3,C12:3), encoded by Eci2 or Ehhadh.
- h2o + CoA + NAD+ + cis,cis,cis-3,6,9-dodecatrienoyl-coa → H+ + acetyl-coa + NADH + (4z,7z)-decadienoyl-coa in the peroxisome. Beta oxidation of fatty acid, encoded by Hsd17b4 or (Ehhadh and Scp2) or LOC100753943 or LOC100754813.
- h2o + o2 + CoA + NADPH + NAD+ + (4z,7z)-decadienoyl-coa → hydrogen peroxide + acetyl-coa + NADP+ + NADH + 5-octenoyl coenzyme a in the peroxisome. Beta oxidation of fatty acid, encoded by Acox1 and (Hsd17b4 or Ehhadh or Eci2) and (Scp2 or LOC100753943 or LOC100754813) and Decr2.
- o2 + 5-octenoyl coenzyme a → hydrogen peroxide + (2e,5z)-octadienoyl-coa in the peroxisome. acyl-CoA oxidase (n-3,C8:1), encoded by Acox1.
- h2o + (2e,5z)-octadienoyl-coa ⇌ 3(S)-hydroxy-(5Z)-Octenoyl-CoA in the peroxisome. 3-hydroxyacyl-CoA dehydratase (n-3,C8:1), encoded by Hsd17b4 or Ehhadh.
- NAD+ + 3(S)-hydroxy-(5Z)-Octenoyl-CoA → H+ + NADH + 3-oxo-(5Z)-Octenoyl-CoA in the peroxisome. 3-hydroxyacyl-CoA dehydrogenase (n-3,C8:1), encoded by Hsd17b4 or Ehhadh.
- CoA + 3-oxo-(5Z)-Octenoyl-CoA → acetyl-coa + 3-hexenoyl coenzyme a in the peroxisome. acetyl-CoA C-acyltransferase (n-3,C8:1), encoded by LOC100754813 or LOC100753943.
- trans-hex-2-enoyl-coa ⇌ 3-hexenoyl coenzyme a in the peroxisome. Dodecenoyl-CoA isomerase (n-3,C8:1), encoded by Eci2 or Ehhadh.
- 3-hexenoyl coenzyme a ⇌ trans-hex-2-enoyl-coa in the peroxisome. Isomerization (C6:1), Peroxisomal, encoded by Ehhadh or Eci2.
- h2o + trans-hex-2-enoyl-coa ⇌ (S)-3-Hydroxyhexanoyl-CoA in the peroxisome. 3-hydroxyacyl-CoA dehydratase (n-C6:0), encoded by Hsd17b4 or Ehhadh.
- NAD+ + (S)-3-Hydroxyhexanoyl-CoA → H+ + NADH + 3-oxohexanoyl-coa in the peroxisome. 3-hydroxyacyl-CoA dehydrogenase (n-C6:0), encoded by Hsd17b4 or Ehhadh.
- CoA + 3-oxohexanoyl-coa → acetyl-coa + butanoyl-coa in the peroxisome. acetyl-CoA C-acyltransferase (n-C6:0), encoded by LOC100754813 or LOC100753943.
- o2 + butanoyl-coa → hydrogen peroxide + crotonoyl-coa in the peroxisome. Butanoyl-CoA:oxygen 2-oxidoreductase, encoded by Acox1.
- l-carnitine + 5-octenoyl coenzyme a → CoA + c8:1fatty acyl-carnitine, derived from c18:3 in the peroxisome. Beta oxidation of fatty acid, encoded by Crat or Crot.
- c8:1fatty acyl-carnitine, derived from c18:3 [peroxisome] → c8:1fatty acyl-carnitine, derived from c18:3 [cytosol]. Beta oxidation of fatty acid, no gene assigned.
- c8:1fatty acyl-carnitine, derived from c18:3 [cytosol] → c8:1fatty acyl-carnitine, derived from c18:3 [mitochondrion]. Beta oxidation of fatty acid, encoded by Slc25a20.
- CoA + c8:1fatty acyl-carnitine, derived from c18:3 → l-carnitine + 5-octenoyl coenzyme a in the mitochondrion. C8:1 (from C18:3) transport into the mitochondria, encoded by Cpt2.
- o2 + (4z,7z)-decadienoyl-coa → hydrogen peroxide + 2-trans-4-cis-7-cis-decatrienoyl-coa in the peroxisome. acyl-CoA oxidase (n-3,C10:2), encoded by Acox1.
- H+ + NADPH + 2-trans-4-cis-7-cis-decatrienoyl-coa ⇌ NADP+ + (3z,7z)-decadienoyl-coa in the peroxisome. 2,4 Dienoyl-CoA reductase (n-3,C10:2), encoded by Decr2 or Pecr.
- 2-trans-7-cis-decadienoyl-coa ⇌ (3z,7z)-decadienoyl-coa in the peroxisome. Dodecenoyl-CoA isomerase (n-3,C10:2), encoded by Eci2 or Ehhadh.
- (3z,7z)-decadienoyl-coa ⇌ 2-trans-7-cis-decadienoyl-coa in the peroxisome. Isomerization (C10:2), Peroxisomal, encoded by Ehhadh or Eci2.
- h2o + 2-trans-7-cis-decadienoyl-coa ⇌ (S)-3-hydroxy-(7Z)-decanoyl-CoA in the peroxisome. 3-hydroxyacyl-CoA dehydratase (n-3,C10:2), encoded by Hsd17b4 or Ehhadh.
- NAD+ + (S)-3-hydroxy-(7Z)-decanoyl-CoA → H+ + NADH + (S)-3-oxo-(7Z)-decanoyl-CoA in the peroxisome. 3-hydroxyacyl-CoA dehydrogenase (n-3,C10:2), encoded by Hsd17b4 or Ehhadh.
- CoA + (S)-3-oxo-(7Z)-decanoyl-CoA → acetyl-coa + 5-octenoyl coenzyme a in the peroxisome. acetyl-CoA C-acyltransferase (n-3,C10:2), encoded by LOC100754813 or LOC100753943.
- cis,cis,cis-3,6,9-dodecatrienoyl-coa → (2e,6z,9z)-dodecatrienoyl-coa in the peroxisome. Isomerization (C12:3), Peroxisomal, encoded by Ehhadh or Eci2.
- h2o + (2e,6z,9z)-dodecatrienoyl-coa ⇌ (S)-3-hydroxy-(6Z,9Z)-dodecadienoyl-CoA in the peroxisome. 3-hydroxyacyl-CoA dehydratase (n-3,C12:3), encoded by Hsd17b4 or Ehhadh.
- NAD+ + (S)-3-hydroxy-(6Z,9Z)-dodecadienoyl-CoA → H+ + NADH + (S)-3-hydroxy-(6Z,9Z)-dodecadienoyl-CoA in the peroxisome. 3-hydroxyacyl-CoA dehydrogenase (n-3,C12:3), encoded by Hsd17b4 or Ehhadh.
- CoA + (S)-3-hydroxy-(6Z,9Z)-dodecadienoyl-CoA → acetyl-coa + (4z,7z)-decadienoyl-coa in the peroxisome. acetyl-CoA C-acyltransferase (n-3,C12:3), encoded by LOC100754813 or LOC100753943.
- h2o + CoA + NAD+ + (2e,6z,9z)-dodecatrienoyl-coa → H+ + acetyl-coa + NADH + (4z,7z)-decadienoyl-coa in the peroxisome. Fatty Acid Beta Oxidation (C12:3->C10:2), Peroxisomal, encoded by (Hsd17b4 or Ehhadh) and (Scp2 or LOC100753943 or LOC100754813).
- CoA + 3-oxo-(6Z,9Z,12Z,15Z)-ocatadecatetraenoyl-CoA → acetyl-coa + 4z,7z,10z-hexadecatrienoyl coenzyme a in the peroxisome. acetyl-CoA C-acyltransferase (n-6,C18:3), encoded by LOC100754813 or LOC100753943 or Scp2.
- o2 + 4z,7z,10z-hexadecatrienoyl coenzyme a → hydrogen peroxide + (2Z,4Z,7Z,10Z)-hexadecatetraenoyl-CoA in the peroxisome. acyl-CoA oxidase (n-6,C16:3), encoded by Acox1.
- H+ + NADPH + (2Z,4Z,7Z,10Z)-hexadecatetraenoyl-CoA → NADP+ + 3,7,10-hexadecatrienoyl coenzyme a in the peroxisome. Fatty Acid Beta Oxidation (C16:4->C16:3), Peroxisomal, encoded by Decr2.
- 3,7,10-hexadecatrienoyl coenzyme a → 2,7,10-hexadecatrienoyl coenzyme a in the peroxisome. Isomerization (C16:3), Peroxisomal, encoded by Ehhadh or Eci2.
- h2o + CoA + NAD+ + 2,7,10-hexadecatrienoyl coenzyme a → H+ + acetyl-coa + NADH + cis,cis-myristo-5,8-dienoyl coenzyme a in the peroxisome. Fatty Acid Beta Oxidation (C16:3->C14:2), Peroxisomal, encoded by Ehhadh and Hsd17b4 and LOC100754813.
- o2 + cis,cis-myristo-5,8-dienoyl coenzyme a → hydrogen peroxide + trans-2-cis,cis-5,8-tetradecatrienoyl coenzyme a in the peroxisome. acyl-CoA oxidase (n-6,C14:2), encoded by Acox1.
- FAD + cis,cis-myristo-5,8-dienoyl coenzyme a ⇌ FADH2 + trans-2-cis,cis-5,8-tetradecatrienoyl coenzyme a in the peroxisome. RE1518X, encoded by Acox1 or Acox3.
- h2o + trans-2-cis,cis-5,8-tetradecatrienoyl coenzyme a ⇌ 3(s)-hydroxy-5z,8z-tetradecadienoyl coenzyme a in the peroxisome. 3-hydroxyacyl-CoA dehydratase (n-6,C14:2), encoded by Hsd17b4 or Ehhadh.
- NAD+ + 3(s)-hydroxy-5z,8z-tetradecadienoyl coenzyme a → H+ + NADH + 3-oxo-cis,cis-5,8-tetradecadienoyl-coa in the peroxisome. 3-hydroxyacyl-CoA dehydrogenase (n-6,C14:2), encoded by Hsd17b4 or Ehhadh.
- CoA + 3-oxo-cis,cis-5,8-tetradecadienoyl-coa → acetyl-coa + cis,cis-3,6-dodecadienoyl coenzyme a in the peroxisome. acetyl-CoA C-acyltransferase (n-6,C14:2), encoded by LOC100754813 or LOC100753943.
- (2-trans,6-cis)-dodeca-2,6-dienoyl-CoA ⇌ cis,cis-3,6-dodecadienoyl coenzyme a in the peroxisome. Dodecenoyl-CoA isomerase (n-6,C14:2), encoded by Eci2 or Ehhadh.
- cis,cis-3,6-dodecadienoyl coenzyme a → 2,6-dodecadienoyl coenzyme a in the peroxisome. Isomerization (C12:2), Peroxisomal, encoded by Ehhadh or Eci2.
- h2o + CoA + NAD+ + 2,6-dodecadienoyl coenzyme a → H+ + acetyl-coa + NADH + 4-cis-decenoyl-coa (c10:1 fatty acyl-coa, derived from c18:2) in the peroxisome. Fatty Acid Beta Oxidation (C12:2->C10:1), Peroxisomal, encoded by Ehhadh and Hsd17b4 and LOC100754813.
- o2 + 4-cis-decenoyl-coa (c10:1 fatty acyl-coa, derived from c18:2) → hydrogen peroxide + 2-trans-4-cis-decadienoyl-coa in the peroxisome. acyl-CoA oxidase (n-6,C10:1), encoded by Acox1.
- H+ + NADPH + 2-trans-4-cis-decadienoyl-coa ⇌ NADP+ + trans-3-decenoyl-CoA in the peroxisome. 2,4 Dienoyl-CoA reductase (n-6,C10:1), encoded by Decr2 or Pecr.
- trans-dec-2-enoyl-coa ⇌ trans-3-decenoyl-CoA in the peroxisome. Dodecenoyl-CoA isomerase (n-6,C10:1), encoded by Eci2 or Ehhadh.
- FAD + 4-cis-decenoyl-coa (c10:1 fatty acyl-coa, derived from c18:2) ⇌ FADH2 + 2-trans-4-cis-decadienoyl-coa in the peroxisome. RE1519X, encoded by Acox1 or Acox3.
- 4-cis-decenoyl-coa (c10:1 fatty acyl-coa, derived from c18:2) → 2 H+ + 2-trans-4-cis-decadienoyl-coa in the peroxisome. Acyl Coenzyme A Oxidase, encoded by Acox3 or Acox1.
- o2 + 2 H+ + cis,cis-3,6-dodecadienoyl coenzyme a → hydrogen peroxide + (2-trans,6-cis)-dodeca-2,6-dienoyl-CoA in the peroxisome. Dodecenoyl Coenzyme A Isomerase, encoded by Ehhadh or Eci1 or Eci2.
- h2o + (2-trans,6-cis)-dodeca-2,6-dienoyl-CoA ⇌ (3s)-3-hydroxydodec-cis-6-enoyl-coa in the peroxisome. 3-hydroxyacyl-CoA dehydratase (n-6,C12:2), encoded by Hsd17b4 or Ehhadh.
- NAD+ + (3s)-3-hydroxydodec-cis-6-enoyl-coa → H+ + NADH + 3-oxolaur-6-cis-enoyl-coa in the peroxisome. 3-hydroxyacyl-CoA dehydrogenase (n-6,C12:1), encoded by Hsd17b4 or Ehhadh.
- CoA + 3-oxolaur-6-cis-enoyl-coa → acetyl-coa + 4-cis-decenoyl-coa (c10:1 fatty acyl-coa, derived from c18:2) in the peroxisome. acetyl-CoA C-acyltransferase (n-6,C12:1), encoded by LOC100754813 or LOC100753943.
- o2 + 4z,7z,10z-hexadecatrienoyl coenzyme a → hydrogen peroxide + (2E,4Z,7Z,10Z)-hexadecatetraenoyl-CoA in the peroxisome. Acyl Coenzyme A Oxidase, encoded by Acox3 or Acox1.
- H+ + NADPH + (2E,4Z,7Z,10Z)-hexadecatetraenoyl-CoA ⇌ NADP+ + 3z,7z,10z-hexadecatrienoyl coenzyme a in the peroxisome. 2,4-Dienoyl Coenzyme A Reductase (NADPH), encoded by Decr2.
- trans,cis,cis-2,7,10-hexadecatrienoyl-coa ⇌ 3z,7z,10z-hexadecatrienoyl coenzyme a in the peroxisome. Dodecenoyl-CoA isomerase (n-6,C16:3), encoded by Eci2 or Ehhadh.
- h2o + CoA + NAD+ + (2Z,6Z,9Z,12Z)-octadecatetraenoyl-CoA → H+ + acetyl-coa + NADH + 4,7,10-hexadecatrienoyl coenzyme a in the peroxisome. Fatty Acid Beta Oxidation (C18:4->C16:3), Peroxisomal, encoded by Ehhadh and Hsd17b4 and (Scp2 or LOC100753943 or LOC100754813).
- o2 + 4,7,10-hexadecatrienoyl coenzyme a → hydrogen peroxide + (2Z,4Z,7Z,10Z)-hexadecatetraenoyl-CoA in the peroxisome. Fatty Acid Beta Oxidation (C16:3->C16:4), Peroxisomal, encoded by Acox1.
- o2 + c20:4-coa → hydrogen peroxide + 2-trans-cis,cis,cis,cis-4,8,11,14-eicosapentaenoyl coenzyme a in the peroxisome. Acyl Coenzyme A Oxidase, encoded by Acox3 or Acox1.
- H+ + NADPH + 2-trans-cis,cis,cis,cis-4,8,11,14-eicosapentaenoyl coenzyme a ⇌ NADP+ + trans-3-cis-8,11,14-eicosatetraenoyl coenzyme a in the peroxisome. 2,4-Dienoyl Coenzyme A Reductase (NADPH), encoded by Decr2.
- (2E,8Z,11Z,14Z)-icosatetraenoyl-CoA(4-) ⇌ trans-3-cis-8,11,14-eicosatetraenoyl coenzyme a in the peroxisome. Dodecenoyl Coenzyme A Isomerase, encoded by Eci2 or Ehhadh.
- c20:4-coa + l-carnitine → CoA + c20:4 carnitine in the peroxisome. arachidonoyl-CoA:L-carnitine O-arachidonoyltransferase, encoded by Cpt1a and Cpt2.
- CoA + 3-oxo-cis-15-tetracosaenoyl-coa → acetyl-coa + Docosenoyl-CoA in the peroxisome. Acetyl Coenzyme A C-Acyltransferase, encoded by LOC100754813.
- h2o + o2 + CoA + NAD+ + Docosenoyl-CoA → hydrogen peroxide + H+ + acetyl-coa + NADH + 11-eicosenoyl coenzyme a in the peroxisome. Fatty Acid Beta Oxidation (C22:1->C20:1), Peroxisomal, encoded by Acox1 and Ehhadh and Hsd17b4 and LOC100754813.
- h2o + o2 + CoA + NAD+ + 11-eicosenoyl coenzyme a → hydrogen peroxide + H+ + acetyl-coa + NADH + 9-octadecenoyl coenzyme a in the peroxisome. Fatty Acid Beta Xoidation (C20:1->C18:1), Peroxisomal, encoded by Acox1 and (Hsd17b4 or Ehhadh) and (Scp2 or LOC100753943 or LOC100754813).
- o2 + 9-octadecenoyl coenzyme a → hydrogen peroxide + (2E,9Z)-octadecadienoyl-CoA(4-) in the peroxisome. acyl-CoA oxidase (n-9,C18:1), encoded by Acox1.
- h2o + (2E,9Z)-octadecadienoyl-CoA(4-) ⇌ (S)-3-hyroxy-(9Z)-octadecenoyl-CoA in the peroxisome. 3-hydroxyacyl-CoA dehydratase (n-9,C18:1), encoded by Hsd17b4 or Ehhadh.
- NAD+ + (S)-3-hyroxy-(9Z)-octadecenoyl-CoA → H+ + NADH + 3-oxo-(9Z)-octadecenoyl-CoA in the peroxisome. 3-hydroxyacyl-CoA dehydrogenase (n-9,C18:1), encoded by Hsd17b4 or Ehhadh.
- CoA + 3-oxo-(9Z)-octadecenoyl-CoA → acetyl-coa + 7z-hexadecenoyl coenzyme a in the peroxisome. acetyl-CoA C-acyltransferase (n-9,C18:1), encoded by LOC100754813.
- o2 + 7z-hexadecenoyl coenzyme a → hydrogen peroxide + trans,cis-hexadeca-2,7-dienoyl coenzyme a in the peroxisome. acyl-CoA oxidase (n-7,C16:1), encoded by Acox1.
- h2o + trans,cis-hexadeca-2,7-dienoyl coenzyme a ⇌ (s)-3-hydroxy-7-hexadecenoyl coenzyme a in the peroxisome. 3-hydroxyacyl-CoA dehydratase (n-7,C16:1), encoded by Hsd17b4 or Ehhadh.
- NAD+ + (s)-3-hydroxy-7-hexadecenoyl coenzyme a → H+ + NADH + (7Z)-3-oxohexadecenoyl-CoA(4-) in the peroxisome. 3-hydroxyacyl-CoA dehydrogenase (n-7,C16:1), encoded by Hsd17b4 or Ehhadh.
- CoA + (7Z)-3-oxohexadecenoyl-CoA(4-) → acetyl-coa + (5Z)-tetradecenoyl-CoA(4-) in the peroxisome. acetyl-CoA C-acyltransferase (n-7,C16:1), encoded by LOC100754813.
- h2o + o2 + CoA + NAD+ + (5Z)-tetradecenoyl-CoA(4-) → hydrogen peroxide + H+ + acetyl-coa + NADH + 3Z-dodecenoyl-CoA in the peroxisome. Fatty Acid Beta Xoidation (C14:1->C12:1), Peroxisomal, encoded by Acox1 and (Ehhadh or Hsd17b4) and LOC100754813.
- trans-dodec-2-enoyl-coa ⇌ 3Z-dodecenoyl-CoA in the peroxisome. Dodecenoyl-CoA isomerase (n-3,C12:1), encoded by Eci2 or Ehhadh.